Metabolic pathways - Acidovorax carolinensis P4 (part 2 of 5)
KEGG pathway acip01100
Organism: Acidovorax carolinensis P4 (Prokaryotes > Bacteria > Betaproteobacteria > Acidovorax)
Genes are placed on KEGG's reference pathway by orthology. The organism may not use every step.
Only part of this genome's gene assignments is listed here.

[Ornithine biosynthesis, glutamate => ornithine (module M00028, complete in this genome)]
Step 4: N-Acetyl-L-glutamate 5-semialdehyde <=> N-Acetylornithine. N-Acetylornithine + 2-Oxoglutarate <=> N-Acetyl-L-glutamate 5-semialdehyde + L-Glutamate (R02283, EC 2.6.1.11). Catalysed by acetylornithine/N-succinyldiaminopimelate aminotransferase: CBP36_05245.
Step 5: N-Acetylornithine <=> L-Ornithine. N-Acetylornithine + H2O <=> Acetate + L-Ornithine (R00669, EC 3.5.1.16). Catalysed by acetylornithine deacetylase: CBP36_02305. Alternatively: N-Acetylornithine + L-Glutamate <=> L-Ornithine + N-Acetyl-L-glutamate (R02282, EC 2.3.1.35). Catalysed by glutamate N-acetyltransferase / amino-acid N-acetyltransferase: CBP36_15500.

[Glyoxylate cycle (module M00012, complete in this genome)]
Step 1: Acetyl-CoA + Oxaloacetate <=> Citrate. Reaction R00351 (CBP36_06715, CBP36_20365, CBP36_20440, CBP36_20900, CBP36_19000), as in step 1 of module M00009.
Step 2: Citrate <=> cis-Aconitate. Reaction R01325 (acnA, CBP36_06765), as in step 2 of module M00009.
Step 3: cis-Aconitate <=> Isocitrate. Reaction R01900 (acnA, CBP36_06765), as in step 2 of module M00009.
Step 4: Isocitrate <=> Glyoxylate. Isocitrate <=> Succinate + Glyoxylate (R00479, EC 4.1.3.1). Catalysed by isocitrate/methylisocitrate lyase: CBP36_11045.
Step 5: Acetyl-CoA + Glyoxylate <=> (S)-Malate. (S)-Malate + CoA <=> Acetyl-CoA + H2O + Glyoxylate (R00472, EC 2.3.3.9). Catalysed by malate synthase: CBP36_17750.
Step 6: (S)-Malate <=> Oxaloacetate. Reaction R00342 (CBP36_06750), as in step 10 of module M00009.

[CMP-KDO biosynthesis, ribulose-5P => CMP-KDO (module M00063, complete in this genome)]
Step 1: D-Ribulose 5-phosphate <=> D-Arabinose 5-phosphate. D-Arabinose 5-phosphate <=> D-Ribulose 5-phosphate (R01530, EC 5.3.1.13). Catalysed by arabinose-5-phosphate isomerase: CBP36_18850.
Step 2: D-Arabinose 5-phosphate <=> 3-Deoxy-D-manno-octulosonate 8-phosphate. 3-Deoxy-D-manno-octulosonate 8-phosphate + Orthophosphate <=> Phosphoenolpyruvate + D-Arabinose 5-phosphate + H2O (R03254, EC 2.5.1.55). Catalysed by 2-dehydro-3-deoxyphosphooctonate aldolase (KDO 8-P synthase): CBP36_13605.
Step 3: 3-Deoxy-D-manno-octulosonate 8-phosphate <=> 3-Deoxy-D-manno-octulosonate. 3-Deoxy-D-manno-octulosonate 8-phosphate + H2O <=> 3-Deoxy-D-manno-octulosonate + Orthophosphate (R03350, EC 3.1.3.45). Catalysed by 3-deoxy-D-manno-octulosonate 8-phosphate phosphatase (KDO 8-P phosphatase): CBP36_18845.
Step 4: 3-Deoxy-D-manno-octulosonate <=> CMP-3-deoxy-D-manno-octulosonate. CTP + 3-Deoxy-D-manno-octulosonate <=> Diphosphate + CMP-3-deoxy-D-manno-octulosonate (R03351, EC 2.7.7.38). Catalysed by 3-deoxy-manno-octulosonate cytidylyltransferase (CMP-KDO synthetase): CBP36_09085.

[Glycine cleavage system (module M00621, complete in this genome)]
Step 1: Glycine + Lipoylprotein <=> [Protein]-S8-aminomethyldihydrolipoyllysine + CO2 (R03425, EC 1.4.4.2). Catalysed by glycine cleavage system P protein (glycine dehydrogenase): CBP36_10610.
Step 2: [Protein]-S8-aminomethyldihydrolipoyllysine + Tetrahydrofolate <=> Dihydrolipoylprotein + 5,10-Methylenetetrahydrofolate + Ammonia (R04125, EC 2.1.2.10). Catalysed by glycine cleavage system T protein (aminomethyltransferase): gcvT (CBP36_10600).
Step 3: Dihydrolipoylprotein <=> Lipoylprotein. Dihydrolipoylprotein + NAD+ <=> Lipoylprotein + NADH + H+ (R03815, EC 1.8.1.4). Catalysed by dihydrolipoyl dehydrogenase: CBP36_08825, CBP36_09805, CBP36_10210.
Step 4: From the substrate of step 2: Glycine + Tetrahydrofolate <=> Ammonia + 5,10-Methylenetetrahydrofolate. Glycine + Tetrahydrofolate + NAD+ <=> 5,10-Methylenetetrahydrofolate + Ammonia + CO2 + NADH + H+ (R01221, EC 1.4.1.27). Catalysed by glycine cleavage system P protein (glycine dehydrogenase): CBP36_10610; dihydrolipoyl dehydrogenase: CBP36_08825, CBP36_09805, CBP36_10210; glycine cleavage system T protein (aminomethyltransferase): gcvT; glycine cleavage system H protein: CBP36_10605.

[Leucine biosynthesis, 2-oxoisovalerate => 2-oxoisocaproate (module M00432, complete in this genome)]
Step 1: 3-Methyl-2-oxobutanoic acid + Acetyl-CoA <=> alpha-Isopropylmalate. alpha-Isopropylmalate + CoA <=> Acetyl-CoA + 3-Methyl-2-oxobutanoic acid + H2O (R01213, EC 2.3.3.13). Catalysed by 2-isopropylmalate synthase: CBP36_12540.
Step 2: alpha-Isopropylmalate => (2R,3S)-3-Isopropylmalate. alpha-Isopropylmalate <=> 2-Isopropylmaleate + H2O (R03968, EC 4.2.1.33). Catalysed by 3-isopropylmalate/(R)-2-methylmalate dehydratase small subunit: CBP36_14225. Then: (2R,3S)-3-Isopropylmalate <=> 2-Isopropylmaleate + H2O (R04001, EC 4.2.1.33). Catalysed by 3-isopropylmalate/(R)-2-methylmalate dehydratase small subunit: CBP36_14225.
Step 3: (2R,3S)-3-Isopropylmalate <=> 4-Methyl-2-oxopentanoate. (2R,3S)-3-Isopropylmalate + NAD+ <=> (2S)-2-Isopropyl-3-oxosuccinate + NADH + H+ (R04426, EC 1.1.1.85). Catalysed by 3-isopropylmalate dehydrogenase: CBP36_14230. Then: 4-Methyl-2-oxopentanoate + CO2 <=> (2S)-2-Isopropyl-3-oxosuccinate (R01652). Non-enzymatic.

[dTDP-L-Rha biosynthesis, Glc-1P => dTDP-L-Rha (module M00793, complete in this genome)]
Step 1: D-Glucose 1-phosphate <=> dTDP-glucose. dTTP + D-Glucose 1-phosphate <=> Diphosphate + dTDP-glucose (R02328, EC 2.7.7.24). Catalysed by glucose-1-phosphate thymidylyltransferase: CBP36_02995, CBP36_11170.
Step 2: dTDP-glucose <=> dTDP-4-oxo-6-deoxy-D-glucose. dTDP-glucose <=> dTDP-4-oxo-6-deoxy-D-glucose + H2O (R06513, EC 4.2.1.46). Catalysed by dTDP-glucose 4,6-dehydratase: CBP36_02985.
Step 3: dTDP-4-oxo-6-deoxy-D-glucose <=> dTDP-4-dehydro-beta-L-rhamnose (R06514, EC 5.1.3.13). Catalysed by dTDP-4-dehydrorhamnose 3,5-epimerase: CBP36_03000.
Step 4: dTDP-4-dehydro-beta-L-rhamnose <=> dTDP-L-rhamnose. dTDP-L-rhamnose + NADP+ <=> dTDP-4-dehydro-beta-L-rhamnose + NADPH + H+ (R02777, EC 1.1.1.133). Catalysed by dTDP-4-dehydrorhamnose reductase: CBP36_02990.

[PreQ1 biosynthesis, GTP => 7-Aminomethyl-7-deazaguanine (module M00988, complete in this genome)]
Step 1: GTP <=> Formamidopyrimidine nucleoside triphosphate. Reaction R00428.
Step 2: Formamidopyrimidine nucleoside triphosphate <=> 2,5-Diaminopyrimidine nucleoside triphosphate. Reaction R05046.
Step 3: 2,5-Diaminopyrimidine nucleoside triphosphate <=> 2,5-Diamino-6-(5'-triphosphoryl-3',4'-trihydroxy-2'-oxopentyl)-amino-4-oxopyrimidine. Reaction R05048.
Step 4: 2,5-Diamino-6-(5'-triphosphoryl-3',4'-trihydroxy-2'-oxopentyl)-amino-4-oxopyrimidine <=> 7,8-Dihydroneopterin 3'-triphosphate. Reaction R04639.
Step 5: 7,8-Dihydroneopterin 3'-triphosphate <=> 6-Carboxy-5,6,7,8-tetrahydropterin. 7,8-Dihydroneopterin 3'-triphosphate + H2O <=> 6-Carboxy-5,6,7,8-tetrahydropterin + Acetaldehyde + Triphosphate (R09959, EC 4.1.2.50). Catalysed by 6-pyruvoyltetrahydropterin/6-carboxytetrahydropterin synthase: CBP36_04615.
Step 6: 6-Carboxy-5,6,7,8-tetrahydropterin <=> 7-Carboxy-7-carbaguanine. 6-Carboxy-5,6,7,8-tetrahydropterin <=> 7-Carboxy-7-carbaguanine + Ammonia (R10002, EC 4.3.99.3). Catalysed by 7-carboxy-7-deazaguanine synthase: CBP36_04620.
Step 7: 7-Carboxy-7-carbaguanine <=> 7-Cyano-7-carbaguanine. 2 ATP + Ammonia + 7-Carboxy-7-carbaguanine <=> 2 AMP + 2 Diphosphate + 7-Cyano-7-carbaguanine (R09978, EC 6.3.4.20). Catalysed by 7-cyano-7-deazaguanine synthase: CBP36_00515.
Step 8: 7-Cyano-7-carbaguanine <=> 7-Aminomethyl-7-carbaguanine. 7-Aminomethyl-7-carbaguanine + 2 NADP+ <=> 7-Cyano-7-carbaguanine + 2 NADPH + 2 H+ (R07605, EC 1.7.1.13). Catalysed by 7-cyano-7-deazaguanine reductase: CBP36_14450.

[Serine biosynthesis, glycerate-3P => serine (module M00020, complete in this genome)]
Step 1: 3-Phospho-D-glycerate <=> 3-Phosphonooxypyruvate. 3-Phospho-D-glycerate + NAD+ <=> 3-Phosphonooxypyruvate + NADH + H+ (R01513, EC 1.1.1.95). Catalysed by D-3-phosphoglycerate dehydrogenase / 2-oxoglutarate reductase: CBP36_09065, CBP36_15310.
Step 2: 3-Phosphonooxypyruvate <=> O-Phospho-L-serine. O-Phospho-L-serine + 2-Oxoglutarate <=> 3-Phosphonooxypyruvate + L-Glutamate (R04173, EC 2.6.1.52). Catalysed by phosphoserine aminotransferase: CBP36_08745.
Step 3: O-Phospho-L-serine <=> L-Serine. O-Phospho-L-serine + H2O <=> L-Serine + Orthophosphate (R00582, EC 3.1.3.3). Catalysed by phosphoserine phosphatase: CBP36_08460.

[Tryptophan biosynthesis, chorismate => tryptophan (module M00023, complete in this genome)]
Step 1: Chorismate <=> Anthranilate. Chorismate + Ammonia <=> Anthranilate + Pyruvate + H2O (R00985, EC 4.1.3.27). Catalysed by anthranilate synthase component I: CBP36_17310; anthranilate synthase component II: CBP36_17300. Alternatively: Chorismate + L-Glutamine <=> Anthranilate + Pyruvate + L-Glutamate (R00986, EC 4.1.3.27). Catalysed by anthranilate synthase component I: CBP36_17310; anthranilate synthase component II: CBP36_17300.
Step 2: Anthranilate <=> N-(5-Phospho-D-ribosyl)anthranilate. Reaction R01073.
Step 3: N-(5-Phospho-D-ribosyl)anthranilate <=> 1-(2-Carboxyphenylamino)-1-deoxy-D-ribulose 5-phosphate. Reaction R03509.
Step 4: 1-(2-Carboxyphenylamino)-1-deoxy-D-ribulose 5-phosphate <=> Indoleglycerol phosphate. 1-(2-Carboxyphenylamino)-1-deoxy-D-ribulose 5-phosphate <=> Indoleglycerol phosphate + CO2 + H2O (R03508, EC 4.1.1.48). Catalysed by indole-3-glycerol phosphate synthase: trpC (CBP36_17285).
Step 5: Indoleglycerol phosphate <=> L-Tryptophan. Reaction R02722.

[Isoleucine biosynthesis, threonine => 2-oxobutanoate => isoleucine (module M00570, complete in this genome)]
Step 1: L-Threonine <=> 2-Oxobutanoate. L-Threonine <=> 2-Oxobutanoate + Ammonia (R00996, EC 4.3.1.19). Catalysed by threonine dehydratase: CBP36_03570.
Step 2: 2-Oxobutanoate <=> (S)-2-Aceto-2-hydroxybutanoate. Pyruvate + 2-Oxobutanoate <=> (S)-2-Aceto-2-hydroxybutanoate + CO2 (R08648, EC 2.2.1.6). Catalysed by acetolactate synthase I/II/III large subunit: CBP36_04665, CBP36_12560, CBP36_14465; acetolactate synthase I/III small subunit: CBP36_12555.
Step 3: (S)-2-Aceto-2-hydroxybutanoate => (R)-3-Hydroxy-3-methyl-2-oxopentanoate. Reaction R05069.
Step 4: (R)-3-Hydroxy-3-methyl-2-oxopentanoate => (R)-2,3-Dihydroxy-3-methylpentanoate. Reaction R05068.
Step 5: (R)-2,3-Dihydroxy-3-methylpentanoate <=> (S)-3-Methyl-2-oxopentanoic acid. Reaction R05070.
Step 6: (S)-3-Methyl-2-oxopentanoic acid <=> L-Isoleucine. L-Isoleucine + 2-Oxoglutarate <=> (S)-3-Methyl-2-oxopentanoic acid + L-Glutamate (R02199, EC 2.6.1.42). Catalysed by branched-chain amino acid aminotransferase: CBP36_01060.

[Arginine biosynthesis, ornithine => arginine (module M00844, complete in this genome)]
Step 1: Carbamoyl phosphate + L-Ornithine <=> L-Citrulline. Carbamoyl phosphate + L-Ornithine <=> Orthophosphate + L-Citrulline (R01398, EC 2.1.3.3). Catalysed by ornithine carbamoyltransferase: CBP36_05240.
Step 2: L-Citrulline + L-Aspartate <=> N-(L-Arginino)succinate. ATP + L-Citrulline + L-Aspartate <=> AMP + Diphosphate + N-(L-Arginino)succinate (R01954, EC 6.3.4.5). Catalysed by argininosuccinate synthase: CBP36_12285.
Step 3: N-(L-Arginino)succinate <=> L-Arginine + Fumarate. N-(L-Arginino)succinate <=> Fumarate + L-Arginine (R01086, EC 4.3.2.1). Catalysed by argininosuccinate lyase: CBP36_14510.

[Cysteine biosynthesis, serine => cysteine (module M00021, complete in this genome)]
Step 1: L-Serine <=> O-Acetyl-L-serine. L-Serine + Acetyl-CoA <=> O-Acetyl-L-serine + CoA (R00586, EC 2.3.1.30). Catalysed by serine O-acetyltransferase: CBP36_06415.
Step 2: O-Acetyl-L-serine + Hydrogen sulfide <=> L-Cysteine. O-Acetyl-L-serine + Hydrogen sulfide <=> L-Cysteine + Acetate (R00897, EC 2.5.1.47). Catalysed by cysteine synthase: CBP36_03325.

[Glutathione biosynthesis, glutamate => glutathione (module M00118, complete in this genome)]
Step 1: L-Glutamate <=> gamma-L-Glutamyl-L-cysteine. ATP + L-Glutamate + L-Cysteine <=> ADP + Orthophosphate + gamma-L-Glutamyl-L-cysteine (R00894, EC 6.3.2.2). Catalysed by glutamate---cysteine ligase: CBP36_06840, CBP36_17815.
Step 2: gamma-L-Glutamyl-L-cysteine <=> Glutathione. ATP + gamma-L-Glutamyl-L-cysteine + Glycine <=> ADP + Orthophosphate + Glutathione (R00497, EC 6.3.2.3). Catalysed by glutathione synthase: CBP36_17800.

[Catechol ortho-cleavage, catechol => 3-oxoadipate (module M00568, complete in this genome)]
Step 1: Catechol <=> cis,cis-Muconate. Catechol + Oxygen <=> cis,cis-Muconate (R00817, EC 1.13.11.1). Catalysed by catechol 1,2-dioxygenase: CBP36_08350.
Step 2: cis,cis-Muconate <=> (S)-5-Oxo-2,5-dihydrofuran-2-acetate. Reaction R06989.
Step 3: (S)-5-Oxo-2,5-dihydrofuran-2-acetate <=> 2-Oxo-2,3-dihydrofuran-5-acetate. Reaction R06990.
Step 4: 2-Oxo-2,3-dihydrofuran-5-acetate <=> 3-Oxoadipate. 2-Oxo-2,3-dihydrofuran-5-acetate + H2O <=> 3-Oxoadipate (R02991, EC 3.1.1.24). Catalysed by 3-oxoadipate enol-lactonase: CBP36_04315.

[Phosphate acetyltransferase-acetate kinase pathway, acetyl-CoA => acetate (module M00579, complete in this genome)]
Step 1: Acetyl-CoA <=> Acetyl phosphate. Acetyl-CoA + Orthophosphate <=> CoA + Acetyl phosphate (R00230, EC 2.3.1.8). Catalysed by phosphate acetyltransferase: CBP36_17650.
Step 2: Acetyl phosphate <=> Acetate. ATP + Acetate <=> ADP + Acetyl phosphate (R00315, EC 2.7.2.1). Catalysed by acetate kinase: CBP36_07780, CBP36_17655.

[CAM (Crassulacean acid metabolism), light (module M00169, complete in this genome)]
Step 1: (S)-Malate <=> Pyruvate + CO2. (S)-Malate + NADP+ <=> Pyruvate + CO2 + NADPH + H+ (R00216, EC 1.1.1.40). Catalysed by malate dehydrogenase (oxaloacetate-decarboxylating)(NADP+): CBP36_04935, CBP36_18270.
Step 2: Pyruvate <=> Phosphoenolpyruvate. ATP + Pyruvate + Orthophosphate <=> AMP + Phosphoenolpyruvate + Diphosphate (R00206, EC 2.7.9.1). Catalysed by pyruvate, orthophosphate dikinase: CBP36_14905.

[Proline degradation, proline => glutamate (module M00970, complete in this genome)]
Step 1: L-Proline <=> (S)-1-Pyrroline-5-carboxylate. L-Proline + Quinone <=> (S)-1-Pyrroline-5-carboxylate + Hydroquinone (R01253, EC 1.5.5.2). Catalysed by RHH-type transcriptional regulator, proline utilization regulon repressor / proline dehydrogenase / delta 1-pyrroline-5-carboxylate dehydrogenase: putA (CBP36_11135).
Step 2: (S)-1-Pyrroline-5-carboxylate <=> L-Glutamate 5-semialdehyde. L-Glutamate 5-semialdehyde <=> (S)-1-Pyrroline-5-carboxylate + H2O (R03314). Non-enzymatic.
Step 3: L-Glutamate 5-semialdehyde <=> L-Glutamate. L-Glutamate 5-semialdehyde + NADP+ + H2O <=> L-Glutamate + NADPH + H+ (R13148, EC 1.2.1.88). Catalysed by RHH-type transcriptional regulator, proline utilization regulon repressor / proline dehydrogenase / delta 1-pyrroline-5-carboxylate dehydrogenase: putA.

[UDP-GlcA/GalA biosynthesis, UDP-Glc => UDP-GlcA => UDP-GalA (module M00999, complete in this genome)]
Step 1: UDP-glucose <=> UDP-glucuronate. UDP-glucose + H2O + 2 NAD+ <=> UDP-glucuronate + 2 NADH + 2 H+ (R00286, EC 1.1.1.22). Catalysed by UDPglucose 6-dehydrogenase: CBP36_17415.
Step 2: UDP-glucuronate <=> UDP-D-galacturonate (R01385, EC 5.1.3.6). Catalysed by UDP-glucuronate 4-epimerase: CBP36_17560.

[Reductive citrate cycle (Arnon-Buchanan cycle) (module M00173, partly present)]
Step 1: Acetyl-CoA <=> Pyruvate. Reaction R01196 or R10866.
Step 2: Pyruvate <=> Phosphoenolpyruvate. ATP + Pyruvate + H2O <=> AMP + Phosphoenolpyruvate + Orthophosphate (R00199, EC 2.7.9.2). Catalysed by pyruvate, water dikinase: CBP36_13450. Alternatively: Reaction R00206 (CBP36_14905), as in step 2 of module M00169.
Step 3: Phosphoenolpyruvate <=> Oxaloacetate. Orthophosphate + Oxaloacetate <=> H2O + Phosphoenolpyruvate + CO2 (R00345, EC 4.1.1.31). Catalysed by phosphoenolpyruvate carboxylase: CBP36_06115.
Step 4: Oxaloacetate <=> (S)-Malate. Reaction R00342 (CBP36_06750), as in step 10 of module M00009.
Step 5: (S)-Malate <=> Fumarate. Reaction R01082 (CBP36_08075, CBP36_08080), as in step 9 of module M00009.
Step 6: Fumarate <=> Succinate. Reaction R02164 (CBP36_06730, sdhB, CBP36_06740, CBP36_06735), as in step 8 of module M00009.
Step 7: Succinate <=> Succinyl-CoA. Reaction R00405 (CBP36_18720, CBP36_18725), as in step 7 of module M00009.
Step 8: Succinyl-CoA <=> 2-Oxoglutarate. Reaction R01197.
Step 9: 2-Oxoglutarate <=> Isocitrate. Reaction R00267 (CBP36_09130, CBP36_09135), as in step 3 of module M00009.
Step 10: Isocitrate <=> cis-Aconitate. Reaction R01900 (acnA, CBP36_06765), as in step 2 of module M00009.
Step 11: cis-Aconitate <=> Citrate. Reaction R01325 (acnA, CBP36_06765), as in step 2 of module M00009.
Step 12: Citrate <=> (3S)-Citryl-CoA. Reaction R01322.
Step 13: (3S)-Citryl-CoA <=> Oxaloacetate + Acetyl-CoA. Reaction R00354.

[KDO2-lipid A biosynthesis, Raetz pathway, LpxL-LpxM type (module M00060, partly present)]
Step 1: UDP-N-acetyl-alpha-D-glucosamine <=> UDP-3-O-(3-hydroxytetradecanoyl)-N-acetylglucosamine. (3R)-3-Hydroxytetradecanoyl-[acyl-carrier protein] + UDP-N-acetyl-alpha-D-glucosamine <=> Acyl-carrier protein + UDP-3-O-(3-hydroxytetradecanoyl)-N-acetylglucosamine (R04567, EC 2.3.1.129). Catalysed by UDP-N-acetylglucosamine acyltransferase: CBP36_12960.
Step 2: UDP-3-O-(3-hydroxytetradecanoyl)-N-acetylglucosamine <=> UDP-3-O-(3-hydroxytetradecanoyl)-D-glucosamine. UDP-3-O-(3-hydroxytetradecanoyl)-N-acetylglucosamine + H2O <=> UDP-3-O-(3-hydroxytetradecanoyl)-D-glucosamine + Acetate (R04587, EC 3.5.1.108). Catalysed by UDP-3-O-[3-hydroxymyristoyl] N-acetylglucosamine deacetylase: CBP36_03485.
Step 3: UDP-3-O-(3-hydroxytetradecanoyl)-D-glucosamine <=> UDP-2,3-bis(3-hydroxytetradecanoyl)glucosamine. UDP-3-O-(3-hydroxytetradecanoyl)-D-glucosamine + (3R)-3-Hydroxytetradecanoyl-[acyl-carrier protein] <=> UDP-2,3-bis(3-hydroxytetradecanoyl)glucosamine + Acyl-carrier protein (R04550, EC 2.3.1.191). Catalysed by UDP-3-O-[3-hydroxymyristoyl] glucosamine N-acyltransferase: CBP36_12970.
Step 4: UDP-2,3-bis(3-hydroxytetradecanoyl)glucosamine <=> Lipid X. UDP-2,3-bis(3-hydroxytetradecanoyl)glucosamine + H2O <=> UMP + Lipid X (R04549, EC 3.6.1.54). Catalysed by UDP-2,3-diacylglucosamine hydrolase: CBP36_07035.
Step 5: UDP-2,3-bis(3-hydroxytetradecanoyl)glucosamine + Lipid X <=> Lipid A disaccharide. UDP-2,3-bis(3-hydroxytetradecanoyl)glucosamine + Lipid X <=> UDP + Lipid A disaccharide (R04606, EC 2.4.1.182). Catalysed by lipid-A-disaccharide synthase: CBP36_12955.
Step 6: Lipid A disaccharide <=> 2,3,2'3'-Tetrakis(3-hydroxytetradecanoyl)-D-glucosaminyl-1,6-beta-D-glucosamine 1,4'-bisphosphate. ATP + Lipid A disaccharide <=> ADP + 2,3,2'3'-Tetrakis(3-hydroxytetradecanoyl)-D-glucosaminyl-1,6-beta-D-glucosamine 1,4'-bisphosphate (R04657, EC 2.7.1.130). Catalysed by tetraacyldisaccharide 4'-kinase: CBP36_09095.
Step 7: 2,3,2'3'-Tetrakis(3-hydroxytetradecanoyl)-D-glucosaminyl-1,6-beta-D-glucosamine 1,4'-bisphosphate <=> 3-Deoxy-D-manno-octulosonyl-lipid IV(A). 2,3,2'3'-Tetrakis(3-hydroxytetradecanoyl)-D-glucosaminyl-1,6-beta-D-glucosamine 1,4'-bisphosphate + CMP-3-deoxy-D-manno-octulosonate <=> 3-Deoxy-D-manno-octulosonyl-lipid IV(A) + CMP (R04658, EC 2.4.99.12). Catalysed by 3-deoxy-D-manno-octulosonic-acid transferase: CBP36_09700.
Step 8: 3-Deoxy-D-manno-octulosonyl-lipid IV(A) <=> KDO2-lipid IVA. 3-Deoxy-D-manno-octulosonyl-lipid IV(A) + CMP-3-deoxy-D-manno-octulosonate <=> KDO2-lipid IVA + CMP (R05074, EC 2.4.99.13). Catalysed by 3-deoxy-D-manno-octulosonic-acid transferase: CBP36_09700.
Step 9: KDO2-lipid IVA <=> Lauroyl-KDO2-lipid IV(A). Dodecanoyl-[acyl-carrier protein] + KDO2-lipid IVA <=> Lauroyl-KDO2-lipid IV(A) + Acyl-carrier protein (R05146, EC 2.3.1.241). Catalysed by Kdo2-lipid IVA lauroyltransferase/acyltransferase: CBP36_15865, CBP36_15870.
Step 10: Lauroyl-KDO2-lipid IV(A) <=> KDO2-lipid A. Reaction R05075.

[Methionine biosynthesis, aspartate => homoserine => methionine (module M00017, partly present)]
Step 1: L-Aspartate <=> 4-Phospho-L-aspartate. Reaction R00480 (CBP36_07075), as in step 1 of module M00016.
Step 2: 4-Phospho-L-aspartate <=> L-Aspartate 4-semialdehyde. Reaction R02291 (CBP36_14240), as in step 2 of module M00016.
Step 3: L-Aspartate 4-semialdehyde <=> L-Homoserine. L-Homoserine + NAD+ <=> L-Aspartate 4-semialdehyde + NADH + H+ (R01773, EC 1.1.1.3). Catalysed by homoserine dehydrogenase: CBP36_14135. Alternatively: L-Homoserine + NADP+ <=> L-Aspartate 4-semialdehyde + NADPH + H+ (R01775, EC 1.1.1.3). Catalysed by homoserine dehydrogenase: CBP36_14135.
Step 4: L-Homoserine <=> O-Succinyl-L-homoserine. Succinyl-CoA + L-Homoserine <=> CoA + O-Succinyl-L-homoserine (R01777, EC 2.3.1.46). Catalysed by homoserine O-acetyltransferase/O-succinyltransferase: CBP36_18815.
Step 5: O-Succinyl-L-homoserine <=> L-Cystathionine. Reaction R03260.
Step 6: From the product of step 3: L-Homoserine <=> O-Phospho-L-homoserine. ATP + L-Homoserine <=> ADP + O-Phospho-L-homoserine (R01771, EC 2.7.1.39). Catalysed by homoserine kinase type II: CBP36_14585.
Step 7: O-Phospho-L-homoserine <=> L-Cystathionine. Reaction R13363.
Step 8: L-Cystathionine <=> L-Homocysteine. L-Cystathionine + H2O <=> L-Homocysteine + Ammonia + Pyruvate (R01286, EC 4.4.1.13). Catalysed by cysteine-S-conjugate beta-lyase: CBP36_10365.
Step 9: L-Homocysteine <=> L-Methionine. 5-Methyltetrahydrofolate + L-Homocysteine <=> Tetrahydrofolate + L-Methionine (R00946, EC 2.1.1.13). Catalysed by 5-methyltetrahydrofolate--homocysteine methyltransferase: CBP36_00560, CBP36_00795. Alternatively: 5-Methyltetrahydropteroyltri-L-glutamate + L-Homocysteine <=> Tetrahydropteroyltri-L-glutamate + L-Methionine (R04405, EC 2.1.1.14). Catalysed by 5-methyltetrahydropteroyltriglutamate--homocysteine methyltransferase: CBP36_19035.

[Formaldehyde assimilation, serine pathway (module M00346, partly present)]
Step 1: Glycine <=> L-Serine. 5,10-Methylenetetrahydrofolate + Glycine + H2O <=> Tetrahydrofolate + L-Serine (R00945, EC 2.1.2.1). Catalysed by glycine hydroxymethyltransferase: glyA (CBP36_13080).
Step 2: L-Serine <=> Hydroxypyruvate. Reaction R00588.
Step 3: Hydroxypyruvate <=> D-Glycerate. D-Glycerate + NAD+ <=> Hydroxypyruvate + NADH + H+ (R01388, EC 1.1.1.81). Catalysed by glyoxylate/hydroxypyruvate/2-ketogluconate reductase: CBP36_08645; glyoxylate/hydroxypyruvate reductase: CBP36_16220.
Step 4: D-Glycerate <=> 2-Phospho-D-glycerate. D-Glycerate + ATP <=> 2-Phospho-D-glycerate + ADP (R08572, EC 2.7.1.165). Catalysed by glycerate 2-kinase: CBP36_04995, CBP36_10845.
Step 5: 2-Phospho-D-glycerate <=> Phosphoenolpyruvate. Reaction R00658 (CBP36_13610), as in step 2 of module M00003.
Step 6: Phosphoenolpyruvate <=> Oxaloacetate. Reaction R00345 (CBP36_06115), as in step 3 of module M00173.
Step 7: Oxaloacetate <=> (S)-Malate. Reaction R00342 (CBP36_06750), as in step 10 of module M00009.
Step 8: (S)-Malate <=> L-Malyl-CoA. Reaction R01256.
Step 9: L-Malyl-CoA <=> Glyoxylate. Reaction R00473.
Step 10: Glyoxylate <=> Glycine. Reaction R00588.

[Leucine degradation, leucine => acetoacetate + acetyl-CoA (module M00036, partly present)]
Step 1: L-Leucine <=> 4-Methyl-2-oxopentanoate. L-Leucine + 2-Oxoglutarate <=> 4-Methyl-2-oxopentanoate + L-Glutamate (R01090, EC 2.6.1.42). Catalysed by branched-chain amino acid aminotransferase: CBP36_01060.
Step 2: 4-Methyl-2-oxopentanoate + Enzyme N6-(lipoyl)lysine => [Dihydrolipoyllysine-residue (2-methylpropanoyl)transferase] S-(3-methylbutanoyl)dihydrolipoyllysine. Reaction R07601 then R07602.
Step 3: [Dihydrolipoyllysine-residue (2-methylpropanoyl)transferase] S-(3-methylbutanoyl)dihydrolipoyllysine <=> 3-Methylbutanoyl-CoA + Enzyme N6-(dihydrolipoyl)lysine. Reaction R04097.
Step 4: Enzyme N6-(dihydrolipoyl)lysine <=> Enzyme N6-(lipoyl)lysine. Reaction R07618 (CBP36_08825, CBP36_09805, CBP36_10210), as in step 6 of module M00009.
Step 5: From the product of step 3: 3-Methylbutanoyl-CoA <=> 3-Methylcrotonyl-CoA. 3-Methylbutanoyl-CoA + FAD <=> 3-Methylcrotonyl-CoA + FADH2 (R04095, EC 1.3.8.4, 1.3.8.7). Catalysed by acyl-CoA dehydrogenase: CBP36_00380, CBP36_00660, CBP36_09615, CBP36_11410, CBP36_16700, CBP36_17070, CBP36_18220; isovaleryl-CoA dehydrogenase: CBP36_16305.
Step 6: 3-Methylcrotonyl-CoA <=> 3-Methylglutaconyl-CoA. ATP + 3-Methylcrotonyl-CoA + HCO3- <=> ADP + Orthophosphate + 3-Methylglutaconyl-CoA (R04138, EC 6.4.1.4). Catalysed by 3-methylcrotonyl-CoA carboxylase alpha subunit: CBP36_16225; 3-methylcrotonyl-CoA carboxylase beta subunit: CBP36_16240.
Step 7: 3-Methylglutaconyl-CoA <=> (S)-3-Hydroxy-3-methylglutaryl-CoA. (S)-3-Hydroxy-3-methylglutaryl-CoA <=> 3-Methylglutaconyl-CoA + H2O (R02085, EC 4.2.1.18). Catalysed by methylglutaconyl-CoA hydratase: CBP36_09610, CBP36_16235.
Step 8: (S)-3-Hydroxy-3-methylglutaryl-CoA <=> Acetoacetate. (S)-3-Hydroxy-3-methylglutaryl-CoA <=> Acetyl-CoA + Acetoacetate (R01360, EC 4.1.3.4). Catalysed by hydroxymethylglutaryl-CoA lyase: CBP36_08560, CBP36_09605, CBP36_13415, CBP36_16195.

[Glycolysis (Embden-Meyerhof pathway), glucose => pyruvate (module M00001, partly present)]
Step 1: alpha-D-Glucose <=> alpha-D-Glucose 6-phosphate. Reaction R01786 or R02189 or R09085.
Step 2: alpha-D-Glucose 6-phosphate <=> D-Fructose 6-phosphate. Reaction R13199.
Step 3: D-Fructose 6-phosphate <=> D-Fructose 1,6-bisphosphate. ATP + D-Fructose 6-phosphate <=> ADP + D-Fructose 1,6-bisphosphate (R00756, EC 2.7.1.11). Catalysed by 6-phosphofructokinase 2: CBP36_17265.
Step 4: D-Fructose 1,6-bisphosphate <=> Glycerone phosphate + D-Glyceraldehyde 3-phosphate. Reaction R01068 (CBP36_18025), as in step 7 of module M00003.
Step 5: Glycerone phosphate <=> D-Glyceraldehyde 3-phosphate. Reaction R01015.
Step 6: D-Glyceraldehyde 3-phosphate <=> 3-Phospho-D-glyceroyl phosphate. Reaction R01061 or R01063.
Step 7: 3-Phospho-D-glyceroyl phosphate <=> 3-Phospho-D-glycerate. Reaction R01512 (CBP36_18475), as in step 4 of module M00003.
Step 8: 3-Phospho-D-glycerate <=> 2-Phospho-D-glycerate. Reaction R01518 (gpmA, CBP36_02785, CBP36_15205), as in step 3 of module M00003.
Step 9: 2-Phospho-D-glycerate <=> Phosphoenolpyruvate. Reaction R00658 (CBP36_13610), as in step 2 of module M00003.
Step 10: Phosphoenolpyruvate <=> Pyruvate. ATP + Pyruvate <=> ADP + Phosphoenolpyruvate (R00200, EC 2.7.1.40). Catalysed by pyruvate kinase: CBP36_18045.

[Ornithine-ammonia cycle (module M00978, partly present)]
Step 1: Ammonia <=> L-Glutamine. ATP + L-Glutamate + Ammonia <=> ADP + Orthophosphate + L-Glutamine (R00253, EC 6.3.1.2). Catalysed by glutamine synthetase: CBP36_13180.
Step 2: L-Glutamine <=> Carbamoyl phosphate. 2 ATP + L-Glutamine + HCO3- + H2O <=> 2 ADP + Orthophosphate + L-Glutamate + Carbamoyl phosphate (R00575, EC 6.3.5.5). Catalysed by carbamoyl-phosphate synthase large subunit: carB (CBP36_12935); carbamoyl-phosphate synthase small subunit: CBP36_12940.
Step 3: Carbamoyl phosphate <=> L-Citrulline. Reaction R01398 (CBP36_05240), as in step 1 of module M00844.
Step 4: L-Citrulline <=> N-(L-Arginino)succinate. Reaction R01954 (CBP36_12285), as in step 2 of module M00844.
Step 5: N-(L-Arginino)succinate <=> L-Arginine. Reaction R01086 (CBP36_14510), as in step 3 of module M00844.
Step 6: L-Arginine <=> CO2 + Ammonia. Reaction R13308.

[Deoxyribonucleotide biosynthesis, ADP/GDP/CDP/UDP => dATP/dGTP/dCTP/dUTP (module M00053, partly present)]
Step 1: ADP <=> dADP. dADP + Thioredoxin disulfide + H2O <=> Thioredoxin + ADP (R02017, EC 1.17.4.1). Catalysed by ribonucleoside-diphosphate reductase alpha chain: CBP36_02230, CBP36_04000; ribonucleoside-diphosphate reductase beta chain: CBP36_03995.
Step 2: dADP <=> dATP. Reaction R01137.
Step 3: New starting compound: GDP <=> dGDP. dGDP + Thioredoxin disulfide + H2O <=> GDP + Thioredoxin (R02019, EC 1.17.4.1). Catalysed by ribonucleoside-diphosphate reductase alpha chain: CBP36_02230, CBP36_04000; ribonucleoside-diphosphate reductase beta chain: CBP36_03995.
Step 4: dGDP <=> dGTP. Reaction R01857.
Step 5: New starting compound: CDP <=> dCDP. dCDP + Thioredoxin disulfide + H2O <=> Thioredoxin + CDP (R02024, EC 1.17.4.1). Catalysed by ribonucleoside-diphosphate reductase alpha chain: CBP36_02230, CBP36_04000; ribonucleoside-diphosphate reductase beta chain: CBP36_03995.
Step 6: dCDP <=> dCTP. Reaction R02326.
